Transport in an organism or community that the file does not name (part 109 of 111)
Subsystem of modelKMX_COL (edkerk/pcSecYeastSpecies), a genome-scale metabolic model of an organism or community that the file does not name. It holds 21465 reactions and 269 genes.
The model file names no subsystems; reactions are grouped by the subsystem or pathway that their identifiers have in BiGG, VMH, KEGG or MetaCyc, so a group may be only a fragment of its pathway.

20752. r_1482_6_rvs_complex_formation
   KLMA_20485_folding [cell envelope] => r 1482 6 rvs complex [cytoplasm]

20753. r_1482_7_fwd_complex_formation
   KLMA_50433_folding [cell envelope] => r 1482 7 fwd complex [cytoplasm]

20754. r_1482_7_rvs_complex_formation
   KLMA_50433_folding [cell envelope] => r 1482 7 rvs complex [cytoplasm]

20755. r_1482_8_fwd_complex_formation
   KLMA_80068_folding [cell envelope] => r 1482 8 fwd complex [cytoplasm]

20756. r_1482_8_rvs_complex_formation
   KLMA_80068_folding [cell envelope] => r 1482 8 rvs complex [cytoplasm]

20757. r_1483_1_fwd_complex_formation
   KLMA_70354_folding [cell envelope] => r 1483 1 fwd complex [cytoplasm]

20758. r_1483_1_rvs_complex_formation
   KLMA_70354_folding [cell envelope] => r 1483 1 rvs complex [cytoplasm]

20759. r_1483_2_fwd_complex_formation
   KLMA_60531_folding [cell envelope] => r 1483 2 fwd complex [cytoplasm]

20760. r_1483_2_rvs_complex_formation
   KLMA_60531_folding [cell envelope] => r 1483 2 rvs complex [cytoplasm]

20761. r_1483_3_fwd_complex_formation
   KLMA_60041_folding [cell envelope] => r 1483 3 fwd complex [cytoplasm]

20762. r_1483_3_rvs_complex_formation
   KLMA_60041_folding [cell envelope] => r 1483 3 rvs complex [cytoplasm]

20763. r_1483_4_fwd_complex_formation
   KLMA_30093_folding [cell envelope] => r 1483 4 fwd complex [cytoplasm]

20764. r_1483_4_rvs_complex_formation
   KLMA_30093_folding [cell envelope] => r 1483 4 rvs complex [cytoplasm]

20765. r_1483_5_fwd_complex_formation
   KLMA_20795_folding [cell envelope] => r 1483 5 fwd complex [cytoplasm]

20766. r_1483_5_rvs_complex_formation
   KLMA_20795_folding [cell envelope] => r 1483 5 rvs complex [cytoplasm]

20767. r_1483_6_fwd_complex_formation
   KLMA_20485_folding [cell envelope] => r 1483 6 fwd complex [cytoplasm]

20768. r_1483_6_rvs_complex_formation
   KLMA_20485_folding [cell envelope] => r 1483 6 rvs complex [cytoplasm]

20769. r_1483_7_fwd_complex_formation
   KLMA_50433_folding [cell envelope] => r 1483 7 fwd complex [cytoplasm]

20770. r_1483_7_rvs_complex_formation
   KLMA_50433_folding [cell envelope] => r 1483 7 rvs complex [cytoplasm]

20771. r_1483_8_fwd_complex_formation
   KLMA_80068_folding [cell envelope] => r 1483 8 fwd complex [cytoplasm]

20772. r_1483_8_rvs_complex_formation
   KLMA_80068_folding [cell envelope] => r 1483 8 rvs complex [cytoplasm]

20773. r_1484_1_fwd_complex_formation
   KLMA_40084_folding [cell envelope] => r 1484 1 fwd complex [cytoplasm]

20774. r_1484_1_rvs_complex_formation
   KLMA_40084_folding [cell envelope] => r 1484 1 rvs complex [cytoplasm]

20775. r_1484_2_fwd_complex_formation
   KLMA_50139_folding [cell envelope] => r 1484 2 fwd complex [cytoplasm]

20776. r_1484_2_rvs_complex_formation
   KLMA_50139_folding [cell envelope] => r 1484 2 rvs complex [cytoplasm]

20777. r_1485_1_fwd_complex_formation
   KLMA_70354_folding [cell envelope] => r 1485 1 fwd complex [cytoplasm]

20778. r_1485_1_rvs_complex_formation
   KLMA_70354_folding [cell envelope] => r 1485 1 rvs complex [cytoplasm]

20779. r_1485_2_fwd_complex_formation
   KLMA_60531_folding [cell envelope] => r 1485 2 fwd complex [cytoplasm]

20780. r_1485_2_rvs_complex_formation
   KLMA_60531_folding [cell envelope] => r 1485 2 rvs complex [cytoplasm]

20781. r_1485_3_fwd_complex_formation
   KLMA_30093_folding [cell envelope] => r 1485 3 fwd complex [cytoplasm]

20782. r_1485_3_rvs_complex_formation
   KLMA_30093_folding [cell envelope] => r 1485 3 rvs complex [cytoplasm]

20783. r_1485_4_fwd_complex_formation
   KLMA_20795_folding [cell envelope] => r 1485 4 fwd complex [cytoplasm]

20784. r_1485_4_rvs_complex_formation
   KLMA_20795_folding [cell envelope] => r 1485 4 rvs complex [cytoplasm]

20785. r_1485_5_fwd_complex_formation
   KLMA_50433_folding [cell envelope] => r 1485 5 fwd complex [cytoplasm]

20786. r_1485_5_rvs_complex_formation
   KLMA_50433_folding [cell envelope] => r 1485 5 rvs complex [cytoplasm]

20787. r_1485_6_fwd_complex_formation
   KLMA_80068_folding [cell envelope] => r 1485 6 fwd complex [cytoplasm]

20788. r_1485_6_rvs_complex_formation
   KLMA_80068_folding [cell envelope] => r 1485 6 rvs complex [cytoplasm]

20789. r_1486_1_fwd_complex_formation
   KLMA_70354_folding [cell envelope] => r 1486 1 fwd complex [cytoplasm]

20790. r_1486_1_rvs_complex_formation
   KLMA_70354_folding [cell envelope] => r 1486 1 rvs complex [cytoplasm]

20791. r_1486_2_fwd_complex_formation
   KLMA_60531_folding [cell envelope] => r 1486 2 fwd complex [cytoplasm]

20792. r_1486_2_rvs_complex_formation
   KLMA_60531_folding [cell envelope] => r 1486 2 rvs complex [cytoplasm]

20793. r_1486_3_fwd_complex_formation
   KLMA_30093_folding [cell envelope] => r 1486 3 fwd complex [cytoplasm]

20794. r_1486_3_rvs_complex_formation
   KLMA_30093_folding [cell envelope] => r 1486 3 rvs complex [cytoplasm]

20795. r_1486_4_fwd_complex_formation
   KLMA_20795_folding [cell envelope] => r 1486 4 fwd complex [cytoplasm]

20796. r_1486_4_rvs_complex_formation
   KLMA_20795_folding [cell envelope] => r 1486 4 rvs complex [cytoplasm]

20797. r_1486_5_fwd_complex_formation
   KLMA_50433_folding [cell envelope] => r 1486 5 fwd complex [cytoplasm]

20798. r_1486_5_rvs_complex_formation
   KLMA_50433_folding [cell envelope] => r 1486 5 rvs complex [cytoplasm]

20799. r_1486_6_fwd_complex_formation
   KLMA_80068_folding [cell envelope] => r 1486 6 fwd complex [cytoplasm]

20800. r_1486_6_rvs_complex_formation
   KLMA_80068_folding [cell envelope] => r 1486 6 rvs complex [cytoplasm]

20801. r_1488_1_fwd_complex_formation
   KLMA_80071_folding [cell envelope] => r 1488 1 fwd complex [cytoplasm]

20802. r_1488_1_rvs_complex_formation
   KLMA_80071_folding [cell envelope] => r 1488 1 rvs complex [cytoplasm]

20803. r_1488_2_fwd_complex_formation
   KLMA_40096_folding [cell envelope] => r 1488 2 fwd complex [cytoplasm]

20804. r_1488_2_rvs_complex_formation
   KLMA_40096_folding [cell envelope] => r 1488 2 rvs complex [cytoplasm]

20805. r_1488_3_fwd_complex_formation
   KLMA_20544_folding [cell envelope] => r 1488 3 fwd complex [cytoplasm]

20806. r_1488_3_rvs_complex_formation
   KLMA_20544_folding [cell envelope] => r 1488 3 rvs complex [cytoplasm]

20807. r_1489_1_complex_formation
   KLMA_80174_folding [cell envelope] => r 1489 1 complex [cytoplasm]

20808. r_1489_15_complex_formation
   KLMA_50233_folding [cell envelope] => r 1489 15 complex [cytoplasm]

20809. r_1489_17_complex_formation
   KLMA_40096_folding [cell envelope] => r 1489 17 complex [cytoplasm]

20810. r_1489_18_complex_formation
   KLMA_20544_folding [cell envelope] => r 1489 18 complex [cytoplasm]

20811. r_1489_19_complex_formation
   KLMA_20151_folding [cell envelope] => r 1489 19 complex [cytoplasm]

20812. r_1489_20_complex_formation
   KLMA_40084_folding [cell envelope] => r 1489 20 complex [cytoplasm]

20813. r_1489_21_complex_formation
   KLMA_50139_folding [cell envelope] => r 1489 21 complex [cytoplasm]

20814. r_1489_6_complex_formation
   KLMA_10789_folding [cell envelope] => r 1489 6 complex [cytoplasm]

20815. r_1489_8_complex_formation
   KLMA_80071_folding [cell envelope] => r 1489 8 complex [cytoplasm]

20816. r_1490_10_fwd_complex_formation
   KLMA_80071_folding [cell envelope] => r 1490 10 fwd complex [cytoplasm]

20817. r_1490_10_rvs_complex_formation
   KLMA_80071_folding [cell envelope] => r 1490 10 rvs complex [cytoplasm]

20818. r_1490_11_rvs_complex_formation
   KLMA_10009_folding [cell envelope] => r 1490 11 rvs complex [cytoplasm]

20819. r_1490_12_rvs_complex_formation
   KLMA_30001_folding [cell envelope] => r 1490 12 rvs complex [cytoplasm]

20820. r_1490_13_rvs_complex_formation
   KLMA_50001_folding [cell envelope] => r 1490 13 rvs complex [cytoplasm]

20821. r_1490_15_rvs_complex_formation
   KLMA_60558_folding [cell envelope] => r 1490 15 rvs complex [cytoplasm]

20822. r_1490_16_rvs_complex_formation
   KLMA_70001_folding [cell envelope] => r 1490 16 rvs complex [cytoplasm]

20823. r_1490_17_fwd_complex_formation
   KLMA_30093_folding [cell envelope] => r 1490 17 fwd complex [cytoplasm]

20824. r_1490_17_rvs_complex_formation
   KLMA_30093_folding [cell envelope] => r 1490 17 rvs complex [cytoplasm]

20825. r_1490_18_fwd_complex_formation
   KLMA_20795_folding [cell envelope] => r 1490 18 fwd complex [cytoplasm]

20826. r_1490_18_rvs_complex_formation
   KLMA_20795_folding [cell envelope] => r 1490 18 rvs complex [cytoplasm]

20827. r_1490_19_fwd_complex_formation
   KLMA_50233_folding [cell envelope] => r 1490 19 fwd complex [cytoplasm]

20828. r_1490_19_rvs_complex_formation
   KLMA_50233_folding [cell envelope] => r 1490 19 rvs complex [cytoplasm]

20829. r_1490_1_fwd_complex_formation
   KLMA_70354_folding [cell envelope] => r 1490 1 fwd complex [cytoplasm]

20830. r_1490_1_rvs_complex_formation
   KLMA_70354_folding [cell envelope] => r 1490 1 rvs complex [cytoplasm]

20831. r_1490_21_fwd_complex_formation
   KLMA_50433_folding [cell envelope] => r 1490 21 fwd complex [cytoplasm]

20832. r_1490_21_rvs_complex_formation
   KLMA_50433_folding [cell envelope] => r 1490 21 rvs complex [cytoplasm]

20833. r_1490_22_fwd_complex_formation
   KLMA_40096_folding [cell envelope] => r 1490 22 fwd complex [cytoplasm]

20834. r_1490_22_rvs_complex_formation
   KLMA_40096_folding [cell envelope] => r 1490 22 rvs complex [cytoplasm]

20835. r_1490_23_fwd_complex_formation
   KLMA_20544_folding [cell envelope] => r 1490 23 fwd complex [cytoplasm]

20836. r_1490_23_rvs_complex_formation
   KLMA_20544_folding [cell envelope] => r 1490 23 rvs complex [cytoplasm]

20837. r_1490_24_fwd_complex_formation
   KLMA_20151_folding [cell envelope] => r 1490 24 fwd complex [cytoplasm]

20838. r_1490_24_rvs_complex_formation
   KLMA_20151_folding [cell envelope] => r 1490 24 rvs complex [cytoplasm]

20839. r_1490_25_fwd_complex_formation
   KLMA_40084_folding [cell envelope] => r 1490 25 fwd complex [cytoplasm]

20840. r_1490_25_rvs_complex_formation
   KLMA_40084_folding [cell envelope] => r 1490 25 rvs complex [cytoplasm]

20841. r_1490_26_fwd_complex_formation
   KLMA_50139_folding [cell envelope] => r 1490 26 fwd complex [cytoplasm]

20842. r_1490_26_rvs_complex_formation
   KLMA_50139_folding [cell envelope] => r 1490 26 rvs complex [cytoplasm]

20843. r_1490_27_fwd_complex_formation
   KLMA_80068_folding [cell envelope] => r 1490 27 fwd complex [cytoplasm]

20844. r_1490_27_rvs_complex_formation
   KLMA_80068_folding [cell envelope] => r 1490 27 rvs complex [cytoplasm]

20845. r_1490_2_fwd_complex_formation
   KLMA_80174_folding [cell envelope] => r 1490 2 fwd complex [cytoplasm]

20846. r_1490_2_rvs_complex_formation
   KLMA_80174_folding [cell envelope] => r 1490 2 rvs complex [cytoplasm]

20847. r_1490_7_fwd_complex_formation
   KLMA_10789_folding [cell envelope] => r 1490 7 fwd complex [cytoplasm]

20848. r_1490_7_rvs_complex_formation
   KLMA_10789_folding [cell envelope] => r 1490 7 rvs complex [cytoplasm]

20849. r_1490_8_fwd_complex_formation
   KLMA_60531_folding [cell envelope] => r 1490 8 fwd complex [cytoplasm]

20850. r_1490_8_rvs_complex_formation
   KLMA_60531_folding [cell envelope] => r 1490 8 rvs complex [cytoplasm]

20851. r_1491_1_fwd_complex_formation
   KLMA_70354_folding [cell envelope] => r 1491 1 fwd complex [cytoplasm]

20852. r_1491_1_rvs_complex_formation
   KLMA_70354_folding [cell envelope] => r 1491 1 rvs complex [cytoplasm]

20853. r_1491_2_fwd_complex_formation
   KLMA_60531_folding [cell envelope] => r 1491 2 fwd complex [cytoplasm]

20854. r_1491_2_rvs_complex_formation
   KLMA_60531_folding [cell envelope] => r 1491 2 rvs complex [cytoplasm]

20855. r_1491_3_fwd_complex_formation
   KLMA_30093_folding [cell envelope] => r 1491 3 fwd complex [cytoplasm]

20856. r_1491_3_rvs_complex_formation
   KLMA_30093_folding [cell envelope] => r 1491 3 rvs complex [cytoplasm]

20857. r_1491_4_fwd_complex_formation
   KLMA_20795_folding [cell envelope] => r 1491 4 fwd complex [cytoplasm]

20858. r_1491_4_rvs_complex_formation
   KLMA_20795_folding [cell envelope] => r 1491 4 rvs complex [cytoplasm]

20859. r_1491_5_fwd_complex_formation
   KLMA_50433_folding [cell envelope] => r 1491 5 fwd complex [cytoplasm]

20860. r_1491_5_rvs_complex_formation
   KLMA_50433_folding [cell envelope] => r 1491 5 rvs complex [cytoplasm]

20861. r_1491_6_fwd_complex_formation
   KLMA_80068_folding [cell envelope] => r 1491 6 fwd complex [cytoplasm]

20862. r_1491_6_rvs_complex_formation
   KLMA_80068_folding [cell envelope] => r 1491 6 rvs complex [cytoplasm]

20863. r_1492_10_fwd_complex_formation
   KLMA_40096_folding [cell envelope] => r 1492 10 fwd complex [cytoplasm]

20864. r_1492_10_rvs_complex_formation
   KLMA_40096_folding [cell envelope] => r 1492 10 rvs complex [cytoplasm]

20865. r_1492_11_fwd_complex_formation
   KLMA_20544_folding [cell envelope] => r 1492 11 fwd complex [cytoplasm]

20866. r_1492_11_rvs_complex_formation
   KLMA_20544_folding [cell envelope] => r 1492 11 rvs complex [cytoplasm]

20867. r_1492_12_fwd_complex_formation
   KLMA_20151_folding [cell envelope] => r 1492 12 fwd complex [cytoplasm]

20868. r_1492_12_rvs_complex_formation
   KLMA_20151_folding [cell envelope] => r 1492 12 rvs complex [cytoplasm]

20869. r_1492_13_fwd_complex_formation
   KLMA_40084_folding [cell envelope] => r 1492 13 fwd complex [cytoplasm]

20870. r_1492_13_rvs_complex_formation
   KLMA_40084_folding [cell envelope] => r 1492 13 rvs complex [cytoplasm]

20871. r_1492_14_fwd_complex_formation
   KLMA_50139_folding [cell envelope] => r 1492 14 fwd complex [cytoplasm]

20872. r_1492_14_rvs_complex_formation
   KLMA_50139_folding [cell envelope] => r 1492 14 rvs complex [cytoplasm]

20873. r_1492_6_fwd_complex_formation
   KLMA_80071_folding [cell envelope] => r 1492 6 fwd complex [cytoplasm]

20874. r_1492_6_rvs_complex_formation
   KLMA_80071_folding [cell envelope] => r 1492 6 rvs complex [cytoplasm]

20875. r_1492_8_fwd_complex_formation
   KLMA_50233_folding [cell envelope] => r 1492 8 fwd complex [cytoplasm]

20876. r_1492_8_rvs_complex_formation
   KLMA_50233_folding [cell envelope] => r 1492 8 rvs complex [cytoplasm]

20877. r_1493_10_fwd_complex_formation
   KLMA_30001_folding [cell envelope] => r 1493 10 fwd complex [cytoplasm]

20878. r_1493_10_rvs_complex_formation
   KLMA_30001_folding [cell envelope] => r 1493 10 rvs complex [cytoplasm]

20879. r_1493_11_fwd_complex_formation
   KLMA_50001_folding [cell envelope] => r 1493 11 fwd complex [cytoplasm]

20880. r_1493_11_rvs_complex_formation
   KLMA_50001_folding [cell envelope] => r 1493 11 rvs complex [cytoplasm]

20881. r_1493_13_fwd_complex_formation
   KLMA_60558_folding [cell envelope] => r 1493 13 fwd complex [cytoplasm]

20882. r_1493_13_rvs_complex_formation
   KLMA_60558_folding [cell envelope] => r 1493 13 rvs complex [cytoplasm]

20883. r_1493_14_fwd_complex_formation
   KLMA_70001_folding [cell envelope] => r 1493 14 fwd complex [cytoplasm]

20884. r_1493_14_rvs_complex_formation
   KLMA_70001_folding [cell envelope] => r 1493 14 rvs complex [cytoplasm]

20885. r_1493_15_fwd_complex_formation
   KLMA_50233_folding [cell envelope] => r 1493 15 fwd complex [cytoplasm]

20886. r_1493_15_rvs_complex_formation
   KLMA_50233_folding [cell envelope] => r 1493 15 rvs complex [cytoplasm]

20887. r_1493_17_fwd_complex_formation
   KLMA_40096_folding [cell envelope] => r 1493 17 fwd complex [cytoplasm]

20888. r_1493_17_rvs_complex_formation
   KLMA_40096_folding [cell envelope] => r 1493 17 rvs complex [cytoplasm]

20889. r_1493_18_fwd_complex_formation
   KLMA_20544_folding [cell envelope] => r 1493 18 fwd complex [cytoplasm]

20890. r_1493_18_rvs_complex_formation
   KLMA_20544_folding [cell envelope] => r 1493 18 rvs complex [cytoplasm]

20891. r_1493_19_fwd_complex_formation
   KLMA_20151_folding [cell envelope] => r 1493 19 fwd complex [cytoplasm]

20892. r_1493_19_rvs_complex_formation
   KLMA_20151_folding [cell envelope] => r 1493 19 rvs complex [cytoplasm]

20893. r_1493_1_fwd_complex_formation
   KLMA_80174_folding [cell envelope] => r 1493 1 fwd complex [cytoplasm]

20894. r_1493_1_rvs_complex_formation
   KLMA_80174_folding [cell envelope] => r 1493 1 rvs complex [cytoplasm]

20895. r_1493_20_fwd_complex_formation
   KLMA_40084_folding [cell envelope] => r 1493 20 fwd complex [cytoplasm]

20896. r_1493_20_rvs_complex_formation
   KLMA_40084_folding [cell envelope] => r 1493 20 rvs complex [cytoplasm]

20897. r_1493_21_fwd_complex_formation
   KLMA_50139_folding [cell envelope] => r 1493 21 fwd complex [cytoplasm]

20898. r_1493_21_rvs_complex_formation
   KLMA_50139_folding [cell envelope] => r 1493 21 rvs complex [cytoplasm]

20899. r_1493_6_fwd_complex_formation
   KLMA_10789_folding [cell envelope] => r 1493 6 fwd complex [cytoplasm]

20900. r_1493_6_rvs_complex_formation
   KLMA_10789_folding [cell envelope] => r 1493 6 rvs complex [cytoplasm]

20901. r_1493_8_fwd_complex_formation
   KLMA_80071_folding [cell envelope] => r 1493 8 fwd complex [cytoplasm]

20902. r_1493_8_rvs_complex_formation
   KLMA_80071_folding [cell envelope] => r 1493 8 rvs complex [cytoplasm]

20903. r_1493_9_fwd_complex_formation
   KLMA_10009_folding [cell envelope] => r 1493 9 fwd complex [cytoplasm]

20904. r_1493_9_rvs_complex_formation
   KLMA_10009_folding [cell envelope] => r 1493 9 rvs complex [cytoplasm]

20905. r_1494_10_fwd_complex_formation
   KLMA_30001_folding [cell envelope] => r 1494 10 fwd complex [cytoplasm]

20906. r_1494_10_rvs_complex_formation
   KLMA_30001_folding [cell envelope] => r 1494 10 rvs complex [cytoplasm]

20907. r_1494_11_fwd_complex_formation
   KLMA_50001_folding [cell envelope] => r 1494 11 fwd complex [cytoplasm]

20908. r_1494_11_rvs_complex_formation
   KLMA_50001_folding [cell envelope] => r 1494 11 rvs complex [cytoplasm]

20909. r_1494_13_fwd_complex_formation
   KLMA_60558_folding [cell envelope] => r 1494 13 fwd complex [cytoplasm]

20910. r_1494_13_rvs_complex_formation
   KLMA_60558_folding [cell envelope] => r 1494 13 rvs complex [cytoplasm]

20911. r_1494_14_fwd_complex_formation
   KLMA_70001_folding [cell envelope] => r 1494 14 fwd complex [cytoplasm]

20912. r_1494_14_rvs_complex_formation
   KLMA_70001_folding [cell envelope] => r 1494 14 rvs complex [cytoplasm]

20913. r_1494_15_fwd_complex_formation
   KLMA_50233_folding [cell envelope] => r 1494 15 fwd complex [cytoplasm]

20914. r_1494_15_rvs_complex_formation
   KLMA_50233_folding [cell envelope] => r 1494 15 rvs complex [cytoplasm]

20915. r_1494_17_fwd_complex_formation
   KLMA_40096_folding [cell envelope] => r 1494 17 fwd complex [cytoplasm]

20916. r_1494_17_rvs_complex_formation
   KLMA_40096_folding [cell envelope] => r 1494 17 rvs complex [cytoplasm]

20917. r_1494_18_fwd_complex_formation
   KLMA_20544_folding [cell envelope] => r 1494 18 fwd complex [cytoplasm]

20918. r_1494_18_rvs_complex_formation
   KLMA_20544_folding [cell envelope] => r 1494 18 rvs complex [cytoplasm]

20919. r_1494_19_fwd_complex_formation
   KLMA_20151_folding [cell envelope] => r 1494 19 fwd complex [cytoplasm]

20920. r_1494_19_rvs_complex_formation
   KLMA_20151_folding [cell envelope] => r 1494 19 rvs complex [cytoplasm]

20921. r_1494_1_fwd_complex_formation
   KLMA_80174_folding [cell envelope] => r 1494 1 fwd complex [cytoplasm]

20922. r_1494_1_rvs_complex_formation
   KLMA_80174_folding [cell envelope] => r 1494 1 rvs complex [cytoplasm]

20923. r_1494_20_fwd_complex_formation
   KLMA_40084_folding [cell envelope] => r 1494 20 fwd complex [cytoplasm]

20924. r_1494_20_rvs_complex_formation
   KLMA_40084_folding [cell envelope] => r 1494 20 rvs complex [cytoplasm]

20925. r_1494_21_fwd_complex_formation
   KLMA_50139_folding [cell envelope] => r 1494 21 fwd complex [cytoplasm]

20926. r_1494_21_rvs_complex_formation
   KLMA_50139_folding [cell envelope] => r 1494 21 rvs complex [cytoplasm]

20927. r_1494_6_fwd_complex_formation
   KLMA_10789_folding [cell envelope] => r 1494 6 fwd complex [cytoplasm]

20928. r_1494_6_rvs_complex_formation
   KLMA_10789_folding [cell envelope] => r 1494 6 rvs complex [cytoplasm]

20929. r_1494_8_fwd_complex_formation
   KLMA_80071_folding [cell envelope] => r 1494 8 fwd complex [cytoplasm]

20930. r_1494_8_rvs_complex_formation
   KLMA_80071_folding [cell envelope] => r 1494 8 rvs complex [cytoplasm]

20931. r_1494_9_fwd_complex_formation
   KLMA_10009_folding [cell envelope] => r 1494 9 fwd complex [cytoplasm]

20932. r_1494_9_rvs_complex_formation
   KLMA_10009_folding [cell envelope] => r 1494 9 rvs complex [cytoplasm]

20933. r_1495_10_fwd_complex_formation
   KLMA_80068_folding [cell envelope] => r 1495 10 fwd complex [cytoplasm]

20934. r_1495_10_rvs_complex_formation
   KLMA_80068_folding [cell envelope] => r 1495 10 rvs complex [cytoplasm]

20935. r_1495_1_fwd_complex_formation
   KLMA_70354_folding [cell envelope] => r 1495 1 fwd complex [cytoplasm]

20936. r_1495_1_rvs_complex_formation
   KLMA_70354_folding [cell envelope] => r 1495 1 rvs complex [cytoplasm]

20937. r_1495_2_fwd_complex_formation
   KLMA_60531_folding [cell envelope] => r 1495 2 fwd complex [cytoplasm]

20938. r_1495_2_rvs_complex_formation
   KLMA_60531_folding [cell envelope] => r 1495 2 rvs complex [cytoplasm]

20939. r_1495_4_fwd_complex_formation
   KLMA_60041_folding [cell envelope] => r 1495 4 fwd complex [cytoplasm]

20940. r_1495_4_rvs_complex_formation
   KLMA_60041_folding [cell envelope] => r 1495 4 rvs complex [cytoplasm]

20941. r_1495_5_fwd_complex_formation
   KLMA_30093_folding [cell envelope] => r 1495 5 fwd complex [cytoplasm]

20942. r_1495_5_rvs_complex_formation
   KLMA_30093_folding [cell envelope] => r 1495 5 rvs complex [cytoplasm]

20943. r_1495_6_fwd_complex_formation
   KLMA_20795_folding [cell envelope] => r 1495 6 fwd complex [cytoplasm]

20944. r_1495_6_rvs_complex_formation
   KLMA_20795_folding [cell envelope] => r 1495 6 rvs complex [cytoplasm]

20945. r_1495_7_fwd_complex_formation
   KLMA_20485_folding [cell envelope] => r 1495 7 fwd complex [cytoplasm]

20946. r_1495_7_rvs_complex_formation
   KLMA_20485_folding [cell envelope] => r 1495 7 rvs complex [cytoplasm]

20947. r_1495_9_fwd_complex_formation
   KLMA_50433_folding [cell envelope] => r 1495 9 fwd complex [cytoplasm]

20948. r_1495_9_rvs_complex_formation
   KLMA_50433_folding [cell envelope] => r 1495 9 rvs complex [cytoplasm]

20949. r_1496_10_fwd_complex_formation
   KLMA_80068_folding [cell envelope] => r 1496 10 fwd complex [cytoplasm]

20950. r_1496_10_rvs_complex_formation
   KLMA_80068_folding [cell envelope] => r 1496 10 rvs complex [cytoplasm]

20951. r_1496_1_fwd_complex_formation
   KLMA_70354_folding [cell envelope] => r 1496 1 fwd complex [cytoplasm]

20952. r_1496_1_rvs_complex_formation
   KLMA_70354_folding [cell envelope] => r 1496 1 rvs complex [cytoplasm]

20953. r_1496_2_fwd_complex_formation
   KLMA_60531_folding [cell envelope] => r 1496 2 fwd complex [cytoplasm]

20954. r_1496_2_rvs_complex_formation
   KLMA_60531_folding [cell envelope] => r 1496 2 rvs complex [cytoplasm]

20955. r_1496_4_fwd_complex_formation
   KLMA_60041_folding [cell envelope] => r 1496 4 fwd complex [cytoplasm]

20956. r_1496_4_rvs_complex_formation
   KLMA_60041_folding [cell envelope] => r 1496 4 rvs complex [cytoplasm]

20957. r_1496_5_fwd_complex_formation
   KLMA_30093_folding [cell envelope] => r 1496 5 fwd complex [cytoplasm]

20958. r_1496_5_rvs_complex_formation
   KLMA_30093_folding [cell envelope] => r 1496 5 rvs complex [cytoplasm]

20959. r_1496_6_fwd_complex_formation
   KLMA_20795_folding [cell envelope] => r 1496 6 fwd complex [cytoplasm]

20960. r_1496_6_rvs_complex_formation
   KLMA_20795_folding [cell envelope] => r 1496 6 rvs complex [cytoplasm]

20961. r_1496_7_fwd_complex_formation
   KLMA_20485_folding [cell envelope] => r 1496 7 fwd complex [cytoplasm]

20962. r_1496_7_rvs_complex_formation
   KLMA_20485_folding [cell envelope] => r 1496 7 rvs complex [cytoplasm]

20963. r_1496_8_fwd_complex_formation
   KLMA_20592_folding [cell envelope] => r 1496 8 fwd complex [cytoplasm]

20964. r_1496_8_rvs_complex_formation
   KLMA_20592_folding [cell envelope] => r 1496 8 rvs complex [cytoplasm]

20965. r_1496_9_fwd_complex_formation
   KLMA_50433_folding [cell envelope] => r 1496 9 fwd complex [cytoplasm]

20966. r_1496_9_rvs_complex_formation
   KLMA_50433_folding [cell envelope] => r 1496 9 rvs complex [cytoplasm]

20967. r_1497_1_fwd_complex_formation
   KLMA_10789_folding [cell envelope] => r 1497 1 fwd complex [cytoplasm]

20968. r_1497_1_rvs_complex_formation
   KLMA_10789_folding [cell envelope] => r 1497 1 rvs complex [cytoplasm]

20969. r_1497_2_fwd_complex_formation
   KLMA_50233_folding [cell envelope] => r 1497 2 fwd complex [cytoplasm]

20970. r_1497_2_rvs_complex_formation
   KLMA_50233_folding [cell envelope] => r 1497 2 rvs complex [cytoplasm]

20971. r_1497_3_fwd_complex_formation
   KLMA_40096_folding [cell envelope] => r 1497 3 fwd complex [cytoplasm]

20972. r_1497_3_rvs_complex_formation
   KLMA_40096_folding [cell envelope] => r 1497 3 rvs complex [cytoplasm]

20973. r_1497_4_fwd_complex_formation
   KLMA_20544_folding [cell envelope] => r 1497 4 fwd complex [cytoplasm]

20974. r_1497_4_rvs_complex_formation
   KLMA_20544_folding [cell envelope] => r 1497 4 rvs complex [cytoplasm]

20975. r_1499_1_fwd_complex_formation
   KLMA_10789_folding [cell envelope] => r 1499 1 fwd complex [cytoplasm]

20976. r_1499_1_rvs_complex_formation
   KLMA_10789_folding [cell envelope] => r 1499 1 rvs complex [cytoplasm]

20977. r_1499_2_fwd_complex_formation
   KLMA_50233_folding [cell envelope] => r 1499 2 fwd complex [cytoplasm]

20978. r_1499_2_rvs_complex_formation
   KLMA_50233_folding [cell envelope] => r 1499 2 rvs complex [cytoplasm]

20979. r_1499_3_fwd_complex_formation
   KLMA_40096_folding [cell envelope] => r 1499 3 fwd complex [cytoplasm]

20980. r_1499_3_rvs_complex_formation
   KLMA_40096_folding [cell envelope] => r 1499 3 rvs complex [cytoplasm]

20981. r_1499_4_fwd_complex_formation
   KLMA_20544_folding [cell envelope] => r 1499 4 fwd complex [cytoplasm]

20982. r_1499_4_rvs_complex_formation
   KLMA_20544_folding [cell envelope] => r 1499 4 rvs complex [cytoplasm]

20983. r_1500_1_fwd_complex_formation
   KLMA_20795_folding [cell envelope] => r 1500 1 fwd complex [cytoplasm]

20984. r_1500_1_rvs_complex_formation
   KLMA_20795_folding [cell envelope] => r 1500 1 rvs complex [cytoplasm]

20985. r_1500_2_fwd_complex_formation
   KLMA_20485_folding [cell envelope] => r 1500 2 fwd complex [cytoplasm]

20986. r_1500_2_rvs_complex_formation
   KLMA_20485_folding [cell envelope] => r 1500 2 rvs complex [cytoplasm]

20987. r_1501_2_fwd_complex_formation
   KLMA_30073_folding [cell envelope] => r 1501 2 fwd complex [cytoplasm]

20988. r_1501_2_rvs_complex_formation
   KLMA_30073_folding [cell envelope] => r 1501 2 rvs complex [cytoplasm]

20989. r_1504_1_fwd_complex_formation
   KLMA_60531_folding [cell envelope] => r 1504 1 fwd complex [cytoplasm]

20990. r_1504_1_rvs_complex_formation
   KLMA_60531_folding [cell envelope] => r 1504 1 rvs complex [cytoplasm]

20991. r_1504_2_fwd_complex_formation
   KLMA_30093_folding [cell envelope] => r 1504 2 fwd complex [cytoplasm]

20992. r_1504_2_rvs_complex_formation
   KLMA_30093_folding [cell envelope] => r 1504 2 rvs complex [cytoplasm]

20993. r_1504_3_fwd_complex_formation
   KLMA_20795_folding [cell envelope] => r 1504 3 fwd complex [cytoplasm]

20994. r_1504_3_rvs_complex_formation
   KLMA_20795_folding [cell envelope] => r 1504 3 rvs complex [cytoplasm]

20995. r_1504_4_fwd_complex_formation
   KLMA_20485_folding [cell envelope] => r 1504 4 fwd complex [cytoplasm]

20996. r_1504_4_rvs_complex_formation
   KLMA_20485_folding [cell envelope] => r 1504 4 rvs complex [cytoplasm]

20997. r_1504_5_fwd_complex_formation
   KLMA_50433_folding [cell envelope] => r 1504 5 fwd complex [cytoplasm]

20998. r_1504_5_rvs_complex_formation
   KLMA_50433_folding [cell envelope] => r 1504 5 rvs complex [cytoplasm]

20999. r_1505_1_fwd_complex_formation
   KLMA_60531_folding [cell envelope] => r 1505 1 fwd complex [cytoplasm]

21000. r_1505_1_rvs_complex_formation
   KLMA_60531_folding [cell envelope] => r 1505 1 rvs complex [cytoplasm]

21001. r_1505_2_fwd_complex_formation
   KLMA_30093_folding [cell envelope] => r 1505 2 fwd complex [cytoplasm]

21002. r_1505_2_rvs_complex_formation
   KLMA_30093_folding [cell envelope] => r 1505 2 rvs complex [cytoplasm]

21003. r_1505_3_fwd_complex_formation
   KLMA_20795_folding [cell envelope] => r 1505 3 fwd complex [cytoplasm]

21004. r_1505_3_rvs_complex_formation
   KLMA_20795_folding [cell envelope] => r 1505 3 rvs complex [cytoplasm]

21005. r_1505_4_fwd_complex_formation
   KLMA_20485_folding [cell envelope] => r 1505 4 fwd complex [cytoplasm]

21006. r_1505_4_rvs_complex_formation
   KLMA_20485_folding [cell envelope] => r 1505 4 rvs complex [cytoplasm]

21007. r_1505_5_fwd_complex_formation
   KLMA_50433_folding [cell envelope] => r 1505 5 fwd complex [cytoplasm]

21008. r_1505_5_rvs_complex_formation
   KLMA_50433_folding [cell envelope] => r 1505 5 rvs complex [cytoplasm]

21009. r_1506_1_fwd_complex_formation
   KLMA_10789_folding [cell envelope] => r 1506 1 fwd complex [cytoplasm]

21010. r_1506_1_rvs_complex_formation
   KLMA_10789_folding [cell envelope] => r 1506 1 rvs complex [cytoplasm]

21011. r_1506_2_fwd_complex_formation
   KLMA_50233_folding [cell envelope] => r 1506 2 fwd complex [cytoplasm]

21012. r_1506_2_rvs_complex_formation
   KLMA_50233_folding [cell envelope] => r 1506 2 rvs complex [cytoplasm]

21013. r_1506_3_fwd_complex_formation
   KLMA_40096_folding [cell envelope] => r 1506 3 fwd complex [cytoplasm]

21014. r_1506_3_rvs_complex_formation
   KLMA_40096_folding [cell envelope] => r 1506 3 rvs complex [cytoplasm]

21015. r_1506_4_fwd_complex_formation
   KLMA_20544_folding [cell envelope] => r 1506 4 fwd complex [cytoplasm]

21016. r_1506_4_rvs_complex_formation
   KLMA_20544_folding [cell envelope] => r 1506 4 rvs complex [cytoplasm]

21017. r_1507_1_fwd_complex_formation
   KLMA_60531_folding [cell envelope] => r 1507 1 fwd complex [cytoplasm]

21018. r_1507_1_rvs_complex_formation
   KLMA_60531_folding [cell envelope] => r 1507 1 rvs complex [cytoplasm]

21019. r_1507_2_fwd_complex_formation
   KLMA_30093_folding [cell envelope] => r 1507 2 fwd complex [cytoplasm]

21020. r_1507_2_rvs_complex_formation
   KLMA_30093_folding [cell envelope] => r 1507 2 rvs complex [cytoplasm]

21021. r_1507_3_fwd_complex_formation
   KLMA_20592_folding [cell envelope] => r 1507 3 fwd complex [cytoplasm]

21022. r_1507_3_rvs_complex_formation
   KLMA_20592_folding [cell envelope] => r 1507 3 rvs complex [cytoplasm]

21023. r_1507_5_fwd_complex_formation
   KLMA_80068_folding [cell envelope] => r 1507 5 fwd complex [cytoplasm]

21024. r_1507_5_rvs_complex_formation
   KLMA_80068_folding [cell envelope] => r 1507 5 rvs complex [cytoplasm]

21025. r_1508_1_fwd_complex_formation
   KLMA_60531_folding [cell envelope] => r 1508 1 fwd complex [cytoplasm]

21026. r_1508_1_rvs_complex_formation
   KLMA_60531_folding [cell envelope] => r 1508 1 rvs complex [cytoplasm]

21027. r_1508_2_fwd_complex_formation
   KLMA_30093_folding [cell envelope] => r 1508 2 fwd complex [cytoplasm]

21028. r_1508_2_rvs_complex_formation
   KLMA_30093_folding [cell envelope] => r 1508 2 rvs complex [cytoplasm]

21029. r_1508_3_fwd_complex_formation
   KLMA_20592_folding [cell envelope] => r 1508 3 fwd complex [cytoplasm]

21030. r_1508_3_rvs_complex_formation
   KLMA_20592_folding [cell envelope] => r 1508 3 rvs complex [cytoplasm]

21031. r_1508_5_fwd_complex_formation
   KLMA_80068_folding [cell envelope] => r 1508 5 fwd complex [cytoplasm]

21032. r_1508_5_rvs_complex_formation
   KLMA_80068_folding [cell envelope] => r 1508 5 rvs complex [cytoplasm]

21033. r_1559_13_complex_formation
   KLMA_60074_folding [cell envelope] => r 1559 13 complex [cytoplasm]

21034. r_1559_14_complex_formation
   KLMA_10394_folding [cell envelope] => r 1559 14 complex [cytoplasm]

21035. r_1559_15_complex_formation
   KLMA_10071_folding [cell envelope] => r 1559 15 complex [cytoplasm]

21036. r_1559_16_complex_formation
   KLMA_80054_folding [cell envelope] => r 1559 16 complex [cytoplasm]

21037. r_1559_19_complex_formation
   KLMA_30073_folding [cell envelope] => r 1559 19 complex [cytoplasm]

21038. r_1559_22_complex_formation
   KLMA_50232_folding [cell envelope] => r 1559 22 complex [cytoplasm]

21039. r_1559_25_complex_formation
   KLMA_10532_folding [cell envelope] => r 1559 25 complex [cytoplasm]

21040. r_1559_8_complex_formation
   KLMA_40123_folding [cell envelope] => r 1559 8 complex [cytoplasm]

21041. r_1560_13_complex_formation
   KLMA_60074_folding [cell envelope] => r 1560 13 complex [cytoplasm]

21042. r_1560_14_complex_formation
   KLMA_10394_folding [cell envelope] => r 1560 14 complex [cytoplasm]

21043. r_1560_15_complex_formation
   KLMA_10071_folding [cell envelope] => r 1560 15 complex [cytoplasm]

21044. r_1560_16_complex_formation
   KLMA_80054_folding [cell envelope] => r 1560 16 complex [cytoplasm]

21045. r_1560_19_complex_formation
   KLMA_30073_folding [cell envelope] => r 1560 19 complex [cytoplasm]

21046. r_1560_22_complex_formation
   KLMA_50232_folding [cell envelope] => r 1560 22 complex [cytoplasm]

21047. r_1560_25_complex_formation
   KLMA_10532_folding [cell envelope] => r 1560 25 complex [cytoplasm]

21048. r_1560_8_complex_formation
   KLMA_40123_folding [cell envelope] => r 1560 8 complex [cytoplasm]

21049. r_1562_10_fwd_complex_formation
   KLMA_50362_folding [cell envelope] => r 1562 10 fwd complex [cytoplasm]

21050. r_1562_10_rvs_complex_formation
   KLMA_50362_folding [cell envelope] => r 1562 10 rvs complex [cytoplasm]

21051. r_1562_12_fwd_complex_formation
   KLMA_20580_folding [cell envelope] => r 1562 12 fwd complex [cytoplasm]

21052. r_1562_12_rvs_complex_formation
   KLMA_20580_folding [cell envelope] => r 1562 12 rvs complex [cytoplasm]

21053. r_1562_19_fwd_complex_formation
   KLMA_50363_folding [cell envelope] => r 1562 19 fwd complex [cytoplasm]

21054. r_1562_19_rvs_complex_formation
   KLMA_50363_folding [cell envelope] => r 1562 19 rvs complex [cytoplasm]

21055. r_1562_24_fwd_complex_formation
   KLMA_40096_folding [cell envelope] => r 1562 24 fwd complex [cytoplasm]

21056. r_1562_24_rvs_complex_formation
   KLMA_40096_folding [cell envelope] => r 1562 24 rvs complex [cytoplasm]

21057. r_1562_25_fwd_complex_formation
   KLMA_20544_folding [cell envelope] => r 1562 25 fwd complex [cytoplasm]

21058. r_1562_25_rvs_complex_formation
   KLMA_20544_folding [cell envelope] => r 1562 25 rvs complex [cytoplasm]

21059. r_1562_5_fwd_complex_formation
   KLMA_80389_folding [cell envelope] => r 1562 5 fwd complex [cytoplasm]

21060. r_1562_5_rvs_complex_formation
   KLMA_80389_folding [cell envelope] => r 1562 5 rvs complex [cytoplasm]

21061. r_1562_8_fwd_complex_formation
   KLMA_50360_folding [cell envelope] => r 1562 8 fwd complex [cytoplasm]

21062. r_1562_8_rvs_complex_formation
   KLMA_50360_folding [cell envelope] => r 1562 8 rvs complex [cytoplasm]

21063. r_1562_9_fwd_complex_formation
   KLMA_50361_folding [cell envelope] => r 1562 9 fwd complex [cytoplasm]

21064. r_1562_9_rvs_complex_formation
   KLMA_50361_folding [cell envelope] => r 1562 9 rvs complex [cytoplasm]

21065. r_1568_10_fwd_complex_formation
   KLMA_50362_folding [cell envelope] => r 1568 10 fwd complex [cytoplasm]

21066. r_1568_10_rvs_complex_formation
   KLMA_50362_folding [cell envelope] => r 1568 10 rvs complex [cytoplasm]

21067. r_1568_12_fwd_complex_formation
   KLMA_20580_folding [cell envelope] => r 1568 12 fwd complex [cytoplasm]

21068. r_1568_12_rvs_complex_formation
   KLMA_20580_folding [cell envelope] => r 1568 12 rvs complex [cytoplasm]

21069. r_1568_19_fwd_complex_formation
   KLMA_50363_folding [cell envelope] => r 1568 19 fwd complex [cytoplasm]

21070. r_1568_19_rvs_complex_formation
   KLMA_50363_folding [cell envelope] => r 1568 19 rvs complex [cytoplasm]

21071. r_1568_1_fwd_complex_formation
   KLMA_10545_folding [cell envelope] => r 1568 1 fwd complex [cytoplasm]

21072. r_1568_1_rvs_complex_formation
   KLMA_10545_folding [cell envelope] => r 1568 1 rvs complex [cytoplasm]

21073. r_1568_20_fwd_complex_formation
   KLMA_50364_folding [cell envelope] => r 1568 20 fwd complex [cytoplasm]

21074. r_1568_20_rvs_complex_formation
   KLMA_50364_folding [cell envelope] => r 1568 20 rvs complex [cytoplasm]

21075. r_1568_24_fwd_complex_formation
   KLMA_40096_folding [cell envelope] => r 1568 24 fwd complex [cytoplasm]

21076. r_1568_24_rvs_complex_formation
   KLMA_40096_folding [cell envelope] => r 1568 24 rvs complex [cytoplasm]

21077. r_1568_25_fwd_complex_formation
   KLMA_20544_folding [cell envelope] => r 1568 25 fwd complex [cytoplasm]

21078. r_1568_25_rvs_complex_formation
   KLMA_20544_folding [cell envelope] => r 1568 25 rvs complex [cytoplasm]

21079. r_1568_2_fwd_complex_formation
   KLMA_10546_folding [cell envelope] => r 1568 2 fwd complex [cytoplasm]

21080. r_1568_2_rvs_complex_formation
   KLMA_10546_folding [cell envelope] => r 1568 2 rvs complex [cytoplasm]

21081. r_1568_3_fwd_complex_formation
   KLMA_10547_folding [cell envelope] => r 1568 3 fwd complex [cytoplasm]

21082. r_1568_3_rvs_complex_formation
   KLMA_10547_folding [cell envelope] => r 1568 3 rvs complex [cytoplasm]

21083. r_1568_4_fwd_complex_formation
   KLMA_50032_folding [cell envelope] => r 1568 4 fwd complex [cytoplasm]

21084. r_1568_4_rvs_complex_formation
   KLMA_50032_folding [cell envelope] => r 1568 4 rvs complex [cytoplasm]

21085. r_1568_5_fwd_complex_formation
   KLMA_80389_folding [cell envelope] => r 1568 5 fwd complex [cytoplasm]

21086. r_1568_5_rvs_complex_formation
   KLMA_80389_folding [cell envelope] => r 1568 5 rvs complex [cytoplasm]

21087. r_1568_8_fwd_complex_formation
   KLMA_50360_folding [cell envelope] => r 1568 8 fwd complex [cytoplasm]

21088. r_1568_8_rvs_complex_formation
   KLMA_50360_folding [cell envelope] => r 1568 8 rvs complex [cytoplasm]

21089. r_1568_9_fwd_complex_formation
   KLMA_50361_folding [cell envelope] => r 1568 9 fwd complex [cytoplasm]